Diaphorobacter-nitroreducens (paromita98/RECONSTRUCTION-OF-GENOME-SCALE-METABOLIC-MODEL): (5Z)-dodecenoate biosynthesis I
Organism: Diaphorobacter nitroreducens
57 reactions and 14 genes.

1. Dodecanoyl-[acyl-carrier protein]:malonyl-CoA C-acyltransferase(decarboxylating, oxoacyl- and enoyl-reducing) (rxn05324_c0), EC 2.3.1.86
   H+ + NADH + (2E)-Dodecenoyl-[acp] → NAD + Dodecanoyl-ACP  (cytosol)
   Genes: NZ_CP016278_1_2143657_2142218 or NZ_CP016278_1_2519788_2518397 or NZ_CP016278_1_291452_293074 or NZ_CP016278_1_3121059_3119557 or NZ_CP016278_1_3744512_3746128 or NZ_CP016278_1_676449_678056 or NZ_CP016278_1_863707_862931
   KEGG R04724; MetaNetX MNXR109080

2. dodecanoyl-[acyl-carrier-protein]:malonyl-[acyl-carrier-protein] C-acyltransferase (decarboxylating) (rxn05345_c0), EC 2.3.1.180
   H+ + Dodecanoyl-ACP + Malonyl-acyl-carrierprotein- → CO2 + 3-oxotetradecanoyl-acp + ACP  (cytosol)
   Genes: NZ_CP016278_1_129987_130961 or NZ_CP016278_1_133138_134355 or NZ_CP016278_1_1539535_1540794 or NZ_CP016278_1_2143657_2142218 or NZ_CP016278_1_2519788_2518397 or NZ_CP016278_1_2683407_2682199 or NZ_CP016278_1_291452_293074 or NZ_CP016278_1_3121059_3119557 or NZ_CP016278_1_3744512_3746128 or NZ_CP016278_1_676449_678056
   KEGG R04726; MetaNetX MNXR109082

3. (3R)-3-Hydroxytetradecanoyl-[acyl-carrier-protein]:NADP+ oxidoreductase (rxn05342_c0), EC 2.3.1.86
   NADP + HMA ⇌ H+ + NADPH + 3-oxotetradecanoyl-acp  (cytosol)
   Genes: NZ_CP016278_1_131972_132709 or NZ_CP016278_1_2143657_2142218 or NZ_CP016278_1_2519788_2518397 or NZ_CP016278_1_291452_293074 or NZ_CP016278_1_3121059_3119557 or NZ_CP016278_1_3744512_3746128 or NZ_CP016278_1_676449_678056
   KEGG R04566; MetaNetX MNXR94944

4. (3R)-3-Hydroxybutanoyl-[acyl-carrier-protein] hydro-lyase (rxn05329_c0), EC 4.2.1.59, 4.2.1.58, 4.2.1.60, 4.2.1.61
   (R)-3-Hydroxybutanoyl-[acyl-carrier protein] → H2O + But-2-enoyl-[acyl-carrier protein]  (cytosol)
   Genes: NZ_CP016278_1_1669303_1668869 or NZ_CP016278_1_2683943_2683434
   KEGG R04428; MetaNetX MNXR94886

5. Butyryl-[acyl-carrier protein]:malonyl-CoA C-acyltransferase(decarboxylating, oxoacyl- and enoyl-reducing) (rxn05322_c0), EC 2.3.1.86
   H+ + NADH + But-2-enoyl-[acyl-carrier protein] → NAD + Butyryl-ACP  (cytosol)
   Genes: NZ_CP016278_1_2143657_2142218 or NZ_CP016278_1_2519788_2518397 or NZ_CP016278_1_291452_293074 or NZ_CP016278_1_3121059_3119557 or NZ_CP016278_1_3744512_3746128 or NZ_CP016278_1_676449_678056 or NZ_CP016278_1_863707_862931
   KEGG R04429; MetaNetX MNXR108883

6. butyryl-[acyl-carrier protein]:malonyl-[acyl-carrier-protein] C-acyltransferase (decarboxylating) (rxn05346_c0), EC 2.3.1.180
   H+ + Butyryl-ACP + Malonyl-acyl-carrierprotein- → CO2 + 3-Oxohexanoyl-[acp] + ACP  (cytosol)
   Genes: NZ_CP016278_1_129987_130961 or NZ_CP016278_1_133138_134355 or NZ_CP016278_1_1539535_1540794 or NZ_CP016278_1_2143657_2142218 or NZ_CP016278_1_2519788_2518397 or NZ_CP016278_1_2683407_2682199 or NZ_CP016278_1_291452_293074 or NZ_CP016278_1_3121059_3119557 or NZ_CP016278_1_3744512_3746128 or NZ_CP016278_1_676449_678056
   KEGG R04952; MetaNetX MNXR109245

7. (3R)-3-Hydroxyhexanoyl-[acyl-carrier-protein]:NADP+ oxidoreductase (rxn05337_c0), EC 2.3.1.86
   NADP + D-3-Hydroxyhexanoyl-[acp] ⇌ H+ + NADPH + 3-Oxohexanoyl-[acp]  (cytosol)
   Genes: NZ_CP016278_1_131972_132709 or NZ_CP016278_1_2143657_2142218 or NZ_CP016278_1_2519788_2518397 or NZ_CP016278_1_291452_293074 or NZ_CP016278_1_3121059_3119557 or NZ_CP016278_1_3744512_3746128 or NZ_CP016278_1_676449_678056
   KEGG R04953; MetaNetX MNXR94952

8. 3-hydroxyacyl-[acyl-carrier-protein] dehydratase (n-C4:0) (rxn07981_c0), EC 4.2.1.59, 4.2.1.58, 4.2.1.60, 4.2.1.61
   (R)-3-Hydroxyacyl-[acyl-carrier protein] ⇌ H2O + But-2-enoyl-[acyl-carrier protein]  (cytosol)
   Genes: NZ_CP016278_1_1669303_1668869 or NZ_CP016278_1_2683943_2683434

9. (3R)-3-Hydroxybutanoyl-[acyl-carrier-protein] hydro-lyase (rxn05330_c0), EC 2.3.1.86
   D-3-Hydroxyhexanoyl-[acp] ⇌ H2O + (2E)-Hexenoyl-[acp]  (cytosol)
   Genes: NZ_CP016278_1_1669303_1668869 or NZ_CP016278_1_2143657_2142218 or NZ_CP016278_1_2519788_2518397 or NZ_CP016278_1_2683943_2683434 or NZ_CP016278_1_291452_293074 or NZ_CP016278_1_3121059_3119557 or NZ_CP016278_1_3744512_3746128 or NZ_CP016278_1_676449_678056
   KEGG R04954; MetaNetX MNXR94887

10. Hexanoyl-[acyl-carrier protein]:malonyl-CoA C-acyltransferase(decarboxylating, oxoacyl- and enoyl-reducing) (rxn05326_c0), EC 2.3.1.86
   H+ + NADH + (2E)-Hexenoyl-[acp] → NAD + Hexanoyl-ACP  (cytosol)
   Genes: NZ_CP016278_1_2143657_2142218 or NZ_CP016278_1_2519788_2518397 or NZ_CP016278_1_291452_293074 or NZ_CP016278_1_3121059_3119557 or NZ_CP016278_1_3744512_3746128 or NZ_CP016278_1_676449_678056 or NZ_CP016278_1_863707_862931
   KEGG R04955; MetaNetX MNXR109246

11. hexanoyl-[acyl-carrier protein]:malonyl-[acyl-carrier-protein] C-acyltransferase (decarboxylating) (rxn05350_c0), EC 2.3.1.180
   H+ + Hexanoyl-ACP + Malonyl-acyl-carrierprotein- → CO2 + 3-oxooctanoyl-acp + ACP  (cytosol)
   Genes: NZ_CP016278_1_129987_130961 or NZ_CP016278_1_133138_134355 or NZ_CP016278_1_1539535_1540794 or NZ_CP016278_1_2143657_2142218 or NZ_CP016278_1_2519788_2518397 or NZ_CP016278_1_2683407_2682199 or NZ_CP016278_1_291452_293074 or NZ_CP016278_1_3121059_3119557 or NZ_CP016278_1_3744512_3746128 or NZ_CP016278_1_676449_678056
   KEGG R04957; MetaNetX MNXR109248

12. (3R)-3-Hydroxyoctanoyl-[acyl-carrier-protein]:NADP+ oxidoreductase (rxn05341_c0), EC 2.3.1.86
   NADP + (R)-3-Hydroxyoctanoyl-[acyl-carrier protein] ⇌ H+ + NADPH + 3-oxooctanoyl-acp  (cytosol)
   Genes: NZ_CP016278_1_131972_132709 or NZ_CP016278_1_2143657_2142218 or NZ_CP016278_1_2519788_2518397 or NZ_CP016278_1_291452_293074 or NZ_CP016278_1_3121059_3119557 or NZ_CP016278_1_3744512_3746128 or NZ_CP016278_1_676449_678056
   KEGG R04536; MetaNetX MNXR94953

13. (3R)-3-Hydroxypalmitoyl-[acyl-carrier-protein] hydro-lyase (rxn05332_c0), EC 2.3.1.86
   R-3-hydroxypalmitoyl-acyl-carrierprotein- ⇌ H2O + (2E)-Hexadecenoyl-[acp]  (cytosol)
   Genes: NZ_CP016278_1_1669303_1668869 or NZ_CP016278_1_2143657_2142218 or NZ_CP016278_1_2519788_2518397 or NZ_CP016278_1_2683943_2683434 or NZ_CP016278_1_291452_293074 or NZ_CP016278_1_3121059_3119557 or NZ_CP016278_1_3744512_3746128 or NZ_CP016278_1_676449_678056
   KEGG R04544; MetaNetX MNXR94881

14. Hexadecanoyl-[acyl-carrier protein]:malonyl-CoA C-acyltransferase(decarboxylating, oxoacyl- and enoyl-reducing) (rxn05328_c0), EC 2.3.1.86
   H+ + NADH + (2E)-Hexadecenoyl-[acp] → NAD + hexadecanoyl-acp  (cytosol)
   Genes: NZ_CP016278_1_2143657_2142218 or NZ_CP016278_1_2519788_2518397 or NZ_CP016278_1_291452_293074 or NZ_CP016278_1_3121059_3119557 or NZ_CP016278_1_3744512_3746128 or NZ_CP016278_1_676449_678056 or NZ_CP016278_1_863707_862931
   KEGG R04969; MetaNetX MNXR109258

15. trans hexadecenoyl-[acp] reductase (rxn08392_c0), EC 1.3.1.9
   H+ + NADH + (2E)-Hexadecenoyl-[acp] → NAD + Palmitoyl-ACP  (cytosol)
   Genes: NZ_CP016278_1_863707_862931

16. 3-oxoacyl-[acyl-carrier-protein] synthase (n-C18:0) (rxn08001_c0), EC 2.3.1.41
   H+ + Malonyl-acyl-carrierprotein- + Palmitoyl-ACP → CO2 + ACP + 3-Oxooctadecanoyl-[acyl-carrier protein]  (cytosol)
   Genes: NZ_CP016278_1_133138_134355 or NZ_CP016278_1_1539535_1540794 or NZ_CP016278_1_2683407_2682199

17. 3-oxoacyl-[acyl-carrier-protein] reductase (n-C18:0) (rxn07992_c0), EC 1.1.1.100
   H+ + NADPH + 3-Oxooctadecanoyl-[acyl-carrier protein] ⇌ NADP + R-3-Hydroxyoctadecanoyl-acyl-carrierprotein-  (cytosol)
   Genes: NZ_CP016278_1_131972_132709

18. 3-hydroxyacyl-[acyl-carrier-protein] dehydratase (n-C18:0) (rxn07979_c0), EC 4.2.1.59, 4.2.1.58, 4.2.1.60, 4.2.1.61
   R-3-Hydroxyoctadecanoyl-acyl-carrierprotein- → H2O + trans-octadec-2-enoyl-[acyl-carrier protein]  (cytosol)
   Genes: NZ_CP016278_1_1669303_1668869 or NZ_CP016278_1_2683943_2683434
   KEGG R07764; MetaNetX MNXR94883

19. (3R)-3-Hydroxybutanoyl-[acyl-carrier-protein] hydro-lyase (rxn05334_c0), EC 2.3.1.86
   (R)-3-Hydroxyoctanoyl-[acyl-carrier protein] → H2O + (2E)-Octenoyl-[acp]  (cytosol)
   Genes: NZ_CP016278_1_1669303_1668869 or NZ_CP016278_1_2143657_2142218 or NZ_CP016278_1_2519788_2518397 or NZ_CP016278_1_2683943_2683434 or NZ_CP016278_1_291452_293074 or NZ_CP016278_1_3121059_3119557 or NZ_CP016278_1_3744512_3746128 or NZ_CP016278_1_676449_678056
   KEGG R04537; MetaNetX MNXR94888

20. Octanoyl-[acyl-carrier protein]:malonyl-CoA C-acyltransferase(decarboxylating, oxoacyl- and enoyl-reducing) (rxn05325_c0), EC 2.3.1.86
   H+ + NADH + (2E)-Octenoyl-[acp] → NAD + Octanoyl-ACP  (cytosol)
   Genes: NZ_CP016278_1_2143657_2142218 or NZ_CP016278_1_2519788_2518397 or NZ_CP016278_1_291452_293074 or NZ_CP016278_1_3121059_3119557 or NZ_CP016278_1_3744512_3746128 or NZ_CP016278_1_676449_678056 or NZ_CP016278_1_863707_862931
   KEGG R04958; MetaNetX MNXR109249

21. Octanoyl-[acyl-carrier protein]:malonyl-[acyl-carrier-protein] C-acyltransferase (decarboxylating) (rxn05343_c0), EC 2.3.1.180
   H+ + Octanoyl-ACP + Malonyl-acyl-carrierprotein- → CO2 + 3-oxodecanoyl-acp + ACP  (cytosol)
   Genes: NZ_CP016278_1_129987_130961 or NZ_CP016278_1_133138_134355 or NZ_CP016278_1_1539535_1540794 or NZ_CP016278_1_2143657_2142218 or NZ_CP016278_1_2519788_2518397 or NZ_CP016278_1_2683407_2682199 or NZ_CP016278_1_291452_293074 or NZ_CP016278_1_3121059_3119557 or NZ_CP016278_1_3744512_3746128 or NZ_CP016278_1_676449_678056
   KEGG R04960; MetaNetX MNXR109251

22. (3R)-3-Hydroxydecanoyl-[acyl-carrier-protein]:NADP+ oxidoreductase (rxn05338_c0), EC 2.3.1.86
   H+ + NADPH + 3-oxodecanoyl-acp → NADP + (R)-3-Hydroxydecanoyl-[acyl-carrier protein]  (cytosol)
   Genes: NZ_CP016278_1_131972_132709 or NZ_CP016278_1_2143657_2142218 or NZ_CP016278_1_2519788_2518397 or NZ_CP016278_1_291452_293074 or NZ_CP016278_1_3121059_3119557 or NZ_CP016278_1_3744512_3746128 or NZ_CP016278_1_676449_678056
   KEGG R04534; MetaNetX MNXR94941

23. (3R)-3-Hydroxybutanoyl-[acyl-carrier-protein] hydro-lyase (rxn05333_c0), EC 2.3.1.86
   (R)-3-Hydroxydecanoyl-[acyl-carrier protein] ⇌ H2O + (2E)-Decenoyl-[acp]  (cytosol)
   Genes: NZ_CP016278_1_1669303_1668869 or NZ_CP016278_1_2143657_2142218 or NZ_CP016278_1_2519788_2518397 or NZ_CP016278_1_2683943_2683434 or NZ_CP016278_1_291452_293074 or NZ_CP016278_1_3121059_3119557 or NZ_CP016278_1_3744512_3746128 or NZ_CP016278_1_676449_678056
   KEGG R04535; MetaNetX MNXR94876

24. Decanoyl-[acyl-carrier protein]:malonyl-CoA C-acyltransferase(decarboxylating, oxoacyl- and enoyl-reducing) (rxn05327_c0), EC 2.3.1.86
   H+ + NADH + (2E)-Decenoyl-[acp] → NAD + Decanoyl-ACP  (cytosol)
   Genes: NZ_CP016278_1_2143657_2142218 or NZ_CP016278_1_2519788_2518397 or NZ_CP016278_1_291452_293074 or NZ_CP016278_1_3121059_3119557 or NZ_CP016278_1_3744512_3746128 or NZ_CP016278_1_676449_678056 or NZ_CP016278_1_863707_862931
   KEGG R04961; MetaNetX MNXR109252

25. Decanoyl-[acyl-carrier protein]:malonyl-[acyl-carrier-protein] C-acyltransferase (decarboxylating) (rxn05348_c0), EC 2.3.1.180
   H+ + Decanoyl-ACP + Malonyl-acyl-carrierprotein- → CO2 + 3-oxododecanoyl-acp + ACP  (cytosol)
   Genes: NZ_CP016278_1_129987_130961 or NZ_CP016278_1_133138_134355 or NZ_CP016278_1_1539535_1540794 or NZ_CP016278_1_2143657_2142218 or NZ_CP016278_1_2519788_2518397 or NZ_CP016278_1_2683407_2682199 or NZ_CP016278_1_291452_293074 or NZ_CP016278_1_3121059_3119557 or NZ_CP016278_1_3744512_3746128 or NZ_CP016278_1_676449_678056
   KEGG R04963; MetaNetX MNXR109254

26. (3R)-3-Hydroxydodecanoyl-[acyl-carrier-protein]:NADP+ oxidoreductase (rxn05340_c0), EC 2.3.1.86
   NADP + D-3-Hydroxydodecanoyl-[acp] ⇌ H+ + NADPH + 3-oxododecanoyl-acp  (cytosol)
   Genes: NZ_CP016278_1_131972_132709 or NZ_CP016278_1_2143657_2142218 or NZ_CP016278_1_2519788_2518397 or NZ_CP016278_1_291452_293074 or NZ_CP016278_1_3121059_3119557 or NZ_CP016278_1_3744512_3746128 or NZ_CP016278_1_676449_678056
   KEGG R04964; MetaNetX MNXR94942

27. (3R)-3-Hydroxypalmitoyl-[acyl-carrier-protein] hydro-lyase (rxn05335_c0), EC 2.3.1.86
   HMA ⇌ H2O + (2E)-Tetradecenoyl-[acp]  (cytosol)
   Genes: NZ_CP016278_1_1669303_1668869 or NZ_CP016278_1_2143657_2142218 or NZ_CP016278_1_2519788_2518397 or NZ_CP016278_1_2683943_2683434 or NZ_CP016278_1_291452_293074 or NZ_CP016278_1_3121059_3119557 or NZ_CP016278_1_3744512_3746128 or NZ_CP016278_1_676449_678056
   KEGG R04568; MetaNetX MNXR94879

28. Tetradecanoyl-[acyl-carrier protein]:malonyl-CoA C-acyltransferase(decarboxylating, oxoacyl- and enoyl-reducing) (rxn05323_c0), EC 2.3.1.86
   H+ + NADH + (2E)-Tetradecenoyl-[acp] → NAD + Myristoyl-ACP  (cytosol)
   Genes: NZ_CP016278_1_2143657_2142218 or NZ_CP016278_1_2519788_2518397 or NZ_CP016278_1_291452_293074 or NZ_CP016278_1_3121059_3119557 or NZ_CP016278_1_3744512_3746128 or NZ_CP016278_1_676449_678056 or NZ_CP016278_1_863707_862931
   KEGG R04966; MetaNetX MNXR109255

29. Tetradecanoyl-[acyl-carrier protein]:malonyl-[acyl-carrier-protein] C-acyltransferase (decarboxylating) (rxn05344_c0), EC 2.3.1.180
   H+ + Myristoyl-ACP + Malonyl-acyl-carrierprotein- → CO2 + 3-oxohexadecanoyl-acp + ACP  (cytosol)
   Genes: NZ_CP016278_1_129987_130961 or NZ_CP016278_1_133138_134355 or NZ_CP016278_1_1539535_1540794 or NZ_CP016278_1_2143657_2142218 or NZ_CP016278_1_2519788_2518397 or NZ_CP016278_1_2683407_2682199 or NZ_CP016278_1_291452_293074 or NZ_CP016278_1_3121059_3119557 or NZ_CP016278_1_3744512_3746128 or NZ_CP016278_1_676449_678056
   KEGG R04968; MetaNetX MNXR109257

30. (3R)-3-Hydroxypalmitoyl-[acyl-carrier-protein]:NADP+ oxidoreductase (rxn05336_c0), EC 2.3.1.86
   NADP + R-3-hydroxypalmitoyl-acyl-carrierprotein- ⇌ H+ + NADPH + 3-oxohexadecanoyl-acp  (cytosol)
   Genes: NZ_CP016278_1_131972_132709 or NZ_CP016278_1_2143657_2142218 or NZ_CP016278_1_2519788_2518397 or NZ_CP016278_1_291452_293074 or NZ_CP016278_1_3121059_3119557 or NZ_CP016278_1_3744512_3746128 or NZ_CP016278_1_676449_678056
   KEGG R04543; MetaNetX MNXR94946

31. (3R)-3-Hydroxybutanoyl-[acyl-carrier protein]:NADP+ oxidoreductase (rxn05339_c0), EC 2.3.1.86
   NADP + (R)-3-Hydroxybutanoyl-[acyl-carrier protein] ⇌ H+ + NADPH + Acetoacetyl-ACP  (cytosol)
   Genes: NZ_CP016278_1_131972_132709 or NZ_CP016278_1_2143657_2142218 or NZ_CP016278_1_2519788_2518397 or NZ_CP016278_1_291452_293074 or NZ_CP016278_1_3121059_3119557 or NZ_CP016278_1_3744512_3746128 or NZ_CP016278_1_676449_678056
   KEGG R04533; MetaNetX MNXR94951

32. acyl-[acyl-carrier-protein]:NAD+ oxidoreductase (rxn05994_c0), EC 1.3.1.9
   H+ + NADH + trans-2,3-Dehydroacyl-[acyl-carrier protein] → NAD + Acyl-[acyl-carrier protein]  (cytosol)
   Genes: NZ_CP016278_1_863707_862931
   KEGG R01403; MetaNetX MNXR106970

33. (3R)-3-Hydroxypalmitoyl-[acyl-carrier protein] hydro-lyase (rxn06698_c0), EC 4.2.1.59, 4.2.1.58, 4.2.1.60, 4.2.1.61
   R-3-hydroxypalmitoyl-acyl-carrierprotein- ⇌ H2O + 2-Hexadecenoyl-[acyl-carrier protein]  (cytosol)
   Genes: NZ_CP016278_1_1669303_1668869 or NZ_CP016278_1_2683943_2683434

34. rxn07579 (rxn07579_c0), EC 1.3.1.9
   H+ + NADH + (2E)-Octadecenoyl-[acp] → NAD + Stearoyl-[acyl-carrier protein]  (cytosol)
   Genes: NZ_CP016278_1_863707_862931
   KEGG R07765; MetaNetX MNXR111353

35. 3-oxoacyl-[acyl-carrier-protein] synthase (n-C12:1) (rxn07997_c0), EC 2.3.1.41
   H+ + Malonyl-acyl-carrierprotein- + cis-dec-3-enoyl-[acyl-carrier protein] → CO2 + ACP + 3-oxo-cis-dodec-5-enoyl-[acyl-carrier protein]  (cytosol)
   Genes: NZ_CP016278_1_133138_134355 or NZ_CP016278_1_1539535_1540794 or NZ_CP016278_1_2683407_2682199

36. 3-oxoacyl-[acyl-carrier-protein] reductase (n-C12:1) (rxn07987_c0), EC 1.1.1.100
   H+ + NADPH + 3-oxo-cis-dodec-5-enoyl-[acyl-carrier protein] ⇌ NADP + (R)-3-hydroxy-cis-dodec-5-enoyl-[acyl-carrier protein]  (cytosol)
   Genes: NZ_CP016278_1_131972_132709

37. 3-hydroxyacyl-[acyl-carrier-protein] dehydratase (n-C12:1) (rxn07976_c0), EC 4.2.1.59, 4.2.1.58, 4.2.1.60, 4.2.1.61
   (R)-3-hydroxy-cis-dodec-5-enoyl-[acyl-carrier protein] → H2O + trans-3-cis-5-dodecenoyl-[acyl-carrier protein]  (cytosol)
   Genes: NZ_CP016278_1_1669303_1668869 or NZ_CP016278_1_2683943_2683434

38. enoyl-[acyl-carrier-protein] reductase (NADH) (n-C12:1) (rxn08386_c0), EC 1.3.1.9
   H+ + NADH + trans-3-cis-5-dodecenoyl-[acyl-carrier protein] ⇌ NAD + cis-dodec-5-enoyl-[acyl-carrier protein]  (cytosol)
   Genes: NZ_CP016278_1_863707_862931

39. 3-oxoacyl-[acyl-carrier-protein] synthase (n-C14:1) (rxn07998_c0), EC 2.3.1.41
   H+ + Malonyl-acyl-carrierprotein- + cis-dodec-5-enoyl-[acyl-carrier protein] → CO2 + ACP + 3-oxo-cis-myristol-7-eoyl-[acyl-carrier protein]  (cytosol)
   Genes: NZ_CP016278_1_133138_134355 or NZ_CP016278_1_1539535_1540794 or NZ_CP016278_1_2683407_2682199

40. 3-oxoacyl-[acyl-carrier-protein] reductase (n-C14:1) (rxn07989_c0), EC 1.1.1.100
   H+ + NADPH + 3-oxo-cis-myristol-7-eoyl-[acyl-carrier protein] ⇌ NADP + (R)-3-hydroxy-cis-myristol-7-eoyl-[acyl-carrier protein]  (cytosol)
   Genes: NZ_CP016278_1_131972_132709

41. 3-hydroxyacyl-[acyl-carrier-protein] dehydratase (n-C14:1) (rxn07977_c0), EC 4.2.1.59, 4.2.1.58, 4.2.1.60, 4.2.1.61
   (R)-3-hydroxy-cis-myristol-7-eoyl-[acyl-carrier protein] → H2O + trans-3-cis-7-myristoleoyl-[acyl-carrier protein]  (cytosol)
   Genes: NZ_CP016278_1_1669303_1668869 or NZ_CP016278_1_2683943_2683434

42. enoyl-[acyl-carrier-protein] reductase (NADH) (n-C14:1) (rxn08390_c0), EC 1.3.1.9
   H+ + NADH + trans-3-cis-7-myristoleoyl-[acyl-carrier protein] ⇌ NAD + Tetradecenoyl-ACP  (cytosol)
   Genes: NZ_CP016278_1_863707_862931

43. 3-oxoacyl-[acyl-carrier-protein] synthase (n-C16:1) (rxn08000_c0), EC 2.3.1.41
   H+ + Malonyl-acyl-carrierprotein- + Tetradecenoyl-ACP → CO2 + ACP + 3-oxo-cis-palm-9-eoyl-[acyl-carrier protein]  (cytosol)
   Genes: NZ_CP016278_1_133138_134355 or NZ_CP016278_1_1539535_1540794 or NZ_CP016278_1_2683407_2682199

44. 3-oxoacyl-[acyl-carrier-protein] reductase (n-C16:1) (rxn07991_c0), EC 1.1.1.100
   H+ + NADPH + 3-oxo-cis-palm-9-eoyl-[acyl-carrier protein] ⇌ NADP + (R)-3-hydroxy-cis-palm-9-eoyl-[acyl-carrier protein]  (cytosol)
   Genes: NZ_CP016278_1_131972_132709

45. 3-hydroxyacyl-[acyl-carrier-protein] dehydratase (n-C16:1) (rxn07978_c0), EC 4.2.1.59, 4.2.1.58, 4.2.1.60, 4.2.1.61
   (R)-3-hydroxy-cis-palm-9-eoyl-[acyl-carrier protein] → H2O + trans-3-cis-9-palmitoleoyl-[acyl-carrier protein]  (cytosol)
   Genes: NZ_CP016278_1_1669303_1668869 or NZ_CP016278_1_2683943_2683434

46. enoyl-[acyl-carrier-protein] reductase (NADH) (n-C16:1) (rxn08394_c0), EC 1.3.1.9
   H+ + NADH + trans-3-cis-9-palmitoleoyl-[acyl-carrier protein] ⇌ NAD + Hexadecenoyl-ACP  (cytosol)
   Genes: NZ_CP016278_1_863707_862931

47. 3-oxoacyl-[acyl-carrier-protein] synthase (n-C18:1) (rxn08002_c0), EC 2.3.1.41
   H+ + Malonyl-acyl-carrierprotein- + Hexadecenoyl-ACP → CO2 + ACP + 3-oxo-cis-vacc-11-enoyl-[acyl-carrier protein]  (cytosol)
   Genes: NZ_CP016278_1_133138_134355 or NZ_CP016278_1_1539535_1540794 or NZ_CP016278_1_2683407_2682199

48. 3-oxoacyl-[acyl-carrier-protein] reductase (n-C18:1) (rxn07993_c0), EC 1.1.1.100
   H+ + NADPH + 3-oxo-cis-vacc-11-enoyl-[acyl-carrier protein] ⇌ NADP + (R)-3-hydroxy-cis-vacc-11-enoyl-[acyl-carrier protein]  (cytosol)
   Genes: NZ_CP016278_1_131972_132709

49. 3-hydroxyacyl-[acyl-carrier-protein] dehydratase (n-C18:1) (rxn07980_c0), EC 4.2.1.59, 4.2.1.58, 4.2.1.60, 4.2.1.61
   (R)-3-hydroxy-cis-vacc-11-enoyl-[acyl-carrier protein] → H2O + trans-3-cis-11-vacceoyl-[acyl-carrier protein]  (cytosol)
   Genes: NZ_CP016278_1_1669303_1668869 or NZ_CP016278_1_2683943_2683434

50. enoyl-[acyl-carrier-protein] reductase (NADH) (n-C18:1) (rxn08398_c0), EC 1.3.1.9
   H+ + NADH + trans-3-cis-11-vacceoyl-[acyl-carrier protein] ⇌ NAD + Octadecenoyl-ACP  (cytosol)
   Genes: NZ_CP016278_1_863707_862931

51. b-ketoacyl synthetase (Iso-C14:0) (rxn13667_c0), EC 2.3.1.41
   12 H+ + 8 NADPH + 4 Malonyl-acyl-carrierprotein- + Iso-C6:0 ACP → 4 H2O + 4 CO2 + 8 NADP + 4 ACP + Iso-C14:0 ACP  (cytosol)
   Genes: NZ_CP016278_1_133138_134355 or NZ_CP016278_1_1539535_1540794 or NZ_CP016278_1_2683407_2682199

52. b-ketoacyl synthetase (Iso-C15:0) (rxn13668_c0), EC 2.3.1.41
   12 H+ + 8 NADPH + 4 Malonyl-acyl-carrierprotein- + Iso-C7:0 ACP → 4 H2O + 4 CO2 + 8 NADP + 4 ACP + iso-C15:0 ACP  (cytosol)
   Genes: NZ_CP016278_1_133138_134355 or NZ_CP016278_1_1539535_1540794 or NZ_CP016278_1_2683407_2682199

53. b-ketoacyl synthetase (C15:0) (rxn13669_c0), EC 2.3.1.41
   15 H+ + 10 NADPH + 5 Malonyl-acyl-carrierprotein- + Fatty Acid (n-C5:0 ACP) → 5 H2O + 5 CO2 + 10 NADP + 5 ACP + pentadecanoyl-ACP (n-C15:0ACP)  (cytosol)
   Genes: NZ_CP016278_1_133138_134355 or NZ_CP016278_1_1539535_1540794 or NZ_CP016278_1_2683407_2682199

54. b-ketoacyl synthetase (Iso-C16:0) (rxn13671_c0), EC 2.3.1.41
   15 H+ + 10 NADPH + 5 Malonyl-acyl-carrierprotein- + Iso-C6:0 ACP → 5 H2O + 5 CO2 + 10 NADP + 5 ACP + Iso-C16:0 ACP  (cytosol)
   Genes: NZ_CP016278_1_133138_134355 or NZ_CP016278_1_1539535_1540794 or NZ_CP016278_1_2683407_2682199

55. b-ketoacyl synthetase (C17:0) (rxn13673_c0), EC 2.3.1.41
   18 H+ + 12 NADPH + 6 Malonyl-acyl-carrierprotein- + Fatty Acid (n-C5:0 ACP) → 6 H2O + 6 CO2 + 12 NADP + 6 ACP + heptadecanoyl-ACP (n-C17:0ACP)  (cytosol)
   Genes: NZ_CP016278_1_133138_134355 or NZ_CP016278_1_1539535_1540794 or NZ_CP016278_1_2683407_2682199

56. MALONYL-ACPDECARBOX-RXN (rxn27984_c0), EC 2.3.1.41
   H+ + Malonyl-acyl-carrierprotein- → CO2 + Acetyl-ACP  (cytosol)
   Genes: NZ_CP016278_1_133138_134355 or NZ_CP016278_1_1539535_1540794 or NZ_CP016278_1_2683407_2682199

57. Acyl-[acyl-carrier-protein]:malonyl-[acyl-carrier-protein] C-acyltransferase (decarboxylating) (rxn05347_c0), EC 2.3.1.180
   H+ + Malonyl-acyl-carrierprotein- + Acetyl-ACP → CO2 + Acetoacetyl-ACP + ACP  (cytosol)
   Genes: NZ_CP016278_1_129987_130961 or NZ_CP016278_1_133138_134355 or NZ_CP016278_1_1539535_1540794 or NZ_CP016278_1_2143657_2142218 or NZ_CP016278_1_2519788_2518397 or NZ_CP016278_1_2683407_2682199 or NZ_CP016278_1_291452_293074 or NZ_CP016278_1_3121059_3119557 or NZ_CP016278_1_3744512_3746128 or NZ_CP016278_1_676449_678056
   KEGG R04355; MetaNetX MNXR100912

Genes: NZ_CP016278_1_2143657_2142218, NZ_CP016278_1_2519788_2518397, NZ_CP016278_1_291452_293074, NZ_CP016278_1_3121059_3119557, NZ_CP016278_1_3744512_3746128, NZ_CP016278_1_676449_678056, NZ_CP016278_1_863707_862931, NZ_CP016278_1_1669303_1668869, NZ_CP016278_1_2683943_2683434, NZ_CP016278_1_131972_132709, NZ_CP016278_1_129987_130961, NZ_CP016278_1_133138_134355, NZ_CP016278_1_1539535_1540794, NZ_CP016278_1_2683407_2682199